One subsystem of AGORA2 Clostridium ramosum VPI 0427 DSM 1402, a genome-scale metabolic model of Clostridium ramosum VPI 0427 DSM 1402, version 2.01: 15 reactions and 21 genes.

1. acetaldehyde dehydrogenase (acetylating), EC 1.2.1.10
   Acetaldehyde + Coenzyme A + Nicotinamide adenine dinucleotide <=> Acetyl-CoA + proton + Nicotinamide adenine dinucleotide - reduced  (cytosol)
   Genes: 445974.6.peg.1269 or 445974.6.peg.1507

2. Acetyl-CoA:carbon-dioxide ligase (ADP-forming), EC 6.4.1.2
   Acetyl-CoA + Carboxybiotin-carboxyl-carrier protein => Holocarboxylase (biotin covalent bound to Lys residue of apoC) + Malonyl-CoA  (cytosol)
   Genes: 445974.6.peg.2751 and 445974.6.peg.2752

3. Pyruvate-flavodoxin oxidoreductase (EC 1.2.7.-), EC 1.2.7.1
   Acetyl-CoA + Carbon dioxide + Reduced ferredoxin <=> Coenzyme A + Oxidized ferredoxin + proton + Pyruvate  (cytosol)
   Genes: 445974.6.peg.2153 or (445974.6.peg.864 and 445974.6.peg.865)

4. D-Lactate Dehydrogenase, EC 1.1.1.28
   D-lactate + Nicotinamide adenine dinucleotide <=> proton + Nicotinamide adenine dinucleotide - reduced + Pyruvate  (cytosol)
   Genes: 445974.6.peg.1737 or 445974.6.peg.1831

5. pyruvate formate lyase, EC 2.3.1.54
   Coenzyme A + Pyruvate => Acetyl-CoA + Formate  (cytosol)
   Genes: 445974.6.peg.1950 or (445974.6.peg.229 and 445974.6.peg.230) or (445974.6.peg.274 and 445974.6.peg.275) or (445974.6.peg.868 and 445974.6.peg.869)

6. phosphotransacetylase, EC 2.3.1.8
   Acetyl-CoA + hydrogenphosphate <=> Acetyl phosphate + Coenzyme A  (cytosol)

7. acetate kinase, EC 2.7.2.1
   Acetate + ATP <=> Acetyl phosphate + ADP  (cytosol)
   Genes: 445974.6.peg.2059 or 445974.6.peg.2312

8. alcohol dehydrogenase (glycerol), EC 1.1.1.1
   D-Glyceraldehyde + proton + Nicotinamide adenine dinucleotide - reduced <=> Glycerol + Nicotinamide adenine dinucleotide  (cytosol)
   Genes: 445974.6.peg.1269 or 445974.6.peg.1507

9. D-Lactate dehydrogenase irreversible, EC 1.1.2.4, 1.1.2.5
   2 Ferricytochrome c + D-lactate => 2 Ferrocytochrome C + 2 proton + Pyruvate  (cytosol)
   Genes: 445974.6.peg.1737 or 445974.6.peg.1831

10. D-lactate dehydrogenase, EC 1.1.2.4
   D-lactate + Ubiquinone-8 => Pyruvate + Ubiquinol-8  (cytosol)
   Genes: 445974.6.peg.1737 or 445974.6.peg.1831

11. L-Lactate dehydrogenase, irreversible
   2 Ferricytochrome c + L-lactate => 2 Ferrocytochrome C + 2 proton + Pyruvate  (cytosol)
   Genes: 445974.6.peg.513

12. L-Lactate dehydrogenase (ubiquinone), EC 1.1.2.3
   L-lactate + Ubiquinone-8 => Pyruvate + Ubiquinol-8  (cytosol)
   Genes: 445974.6.peg.513

13. L-Lactate dehydrogenase (menaquinone), EC 1.1.2.3
   L-lactate + Menaquinone 8 => Menaquinol 8 + Pyruvate  (cytosol)
   Genes: 445974.6.peg.513

14. Methylglyoxal Synthase, EC 4.2.3.3
   Dihydroxyacetone phosphate => methylglyoxal + hydrogenphosphate  (cytosol)
   Genes: 445974.6.peg.117

15. Lactoylglutathione Lyase, EC 4.4.1.5
   Reduced glutathione + methylglyoxal => (R)-S-lactoylglutathionate(1-)  (cytosol)
   Genes: 445974.6.peg.1232

Subsystem: Pyruvate metabolism